A KEGG organism pathway
Organism: Cellulomonas sp. ES6 (Prokaryotes > Bacteria > Actinomycetota > Cellulomonas)
Derived from the reference map by orthology, which does not show that the pathway is active here.
Only part of this genome's gene assignments is listed here.

[Genes]
ruvC (P9841_00810): crossover junction endodeoxyribonuclease RuvC [K01159; EC 3.1.21.10]
polA (P9841_00590): DNA polymerase I [K02335; EC 2.7.7.7]
dnaE (P9841_18740): DNA polymerase III subunit alpha [K02337; EC 2.7.7.7]
dnaN (P9841_11025): DNA polymerase III subunit beta [K02338; EC 2.7.7.7]
holA (P9841_04390): DNA polymerase III subunit delta [K02340; EC 2.7.7.7]
P9841_09830: DNA polymerase III subunit gamma and tau [K02343; EC 2.7.7.7]
P9841_10475: exonuclease SbcCD subunit D [K03547]
ruvB (P9841_00820): holliday junction DNA helicase RuvB [K03551; EC 5.6.2.4]
recA (P9841_18425): recombination protein RecA [K03553]
recO (P9841_17790): DNA repair protein RecO (recombination protein O) [K03584]
recF (P9841_11015): DNA replication and repair protein RecF [K03629]
recN (P9841_00030): DNA repair protein RecN (Recombination protein N) [K03631]
P9841_16180: ATP-dependent DNA helicase UvrD2 [K03657; EC 5.6.2.4]

This pathway is Homologous recombination - Cellulomonas sp. ES6.
KEGG pathway cele03440
Class: Genetic Information Processing > Replication and repair
